# Lysine biosynthesis - Francisella tularensis subsp. tularensis TIGB03
KEGG pathway ftg00300
Organism: Francisella tularensis subsp. tularensis TIGB03 (Prokaryotes > Bacteria > other Gammaproteobacteria > Francisella)
Genes are placed on KEGG's reference pathway by orthology. The organism may not use every step.
Class: Metabolism > Amino acid metabolism

[Reactions]
- 4-Phospho-L-aspartate => L-Aspartate 4-semialdehyde. L-Aspartate 4-semialdehyde + Orthophosphate + NADP+ <=> 4-Phospho-L-aspartate + NADPH + H+ (R02291, EC 1.2.1.11). Catalysed by aspartate-semialdehyde dehydrogenase: asd (FTU_0478).
- meso-2,6-Diaminoheptanedioate => L-Lysine. meso-2,6-Diaminoheptanedioate <=> L-Lysine + CO2 (R00451, EC 4.1.1.20). Catalysed by diaminopimelate decarboxylase: lysA1 (FTU_0024).
- meso-2,6-Diaminoheptanedioate => UDP-N-acetylmuramoyl-L-alanyl-gamma-D-glutamyl-meso-2,6-diaminopimelate. ATP + UDP-N-acetylmuramoyl-L-alanyl-D-glutamate + meso-2,6-Diaminoheptanedioate <=> ADP + Orthophosphate + UDP-N-acetylmuramoyl-L-alanyl-gamma-D-glutamyl-meso-2,6-diaminopimelate (R02788, EC 6.3.2.13). Catalysed by UDP-N-acetylmuramoyl-L-alanyl-D-glutamate--2,6-diaminopimelate ligase: murE (FTU_0474).
- UDP-N-acetylmuramoyl-L-alanyl-gamma-D-glutamyl-meso-2,6-diaminopimelate => UDP-N-acetylmuramoyl-L-alanyl-D-glutamyl-6-carboxy-L-lysyl-D-alanyl-D-alanine. ATP + UDP-N-acetylmuramoyl-L-alanyl-gamma-D-glutamyl-meso-2,6-diaminopimelate + D-Alanyl-D-alanine <=> ADP + Orthophosphate + UDP-N-acetylmuramoyl-L-alanyl-D-glutamyl-6-carboxy-L-lysyl-D-alanyl-D-alanine (R04617, EC 6.3.2.10). Catalysed by UDP-N-acetylmuramoyl-tripeptide--D-alanyl-D-alanine ligase: murF (FTU_0476).
